One subsystem of Path2Models BMID000000141778, a genome-scale metabolic model of Desulfurobacterium thermolithotrophum (strain DSM 11699 / BSA): 2 reactions and 4 genes.
The model assigns no subsystems; reactions are grouped by the KEGG pathway of their KEGG reaction, so a group may be only a fragment of its pathway. Arrows are two-way because the pipeline did not curate directions.

1. D-alanine:D-alanine ligase (ADP-forming), EC 6.3.2.4
   H(+) + D-alanyl-D-alanine + ADP + phosphate <-> 2 D-alanine zwitterion + ATP  (intracellular)
   Genes: Dester_0965 or MetaCyc_GHGF_993_MONOMER

2. alanine racemase, EC 5.1.1.1
   D-alanine zwitterion <-> L-alanine zwitterion  (intracellular)
   Genes: Dester_0984 or MetaCyc_GHGF_1012_MONOMER

Genes: Dester_0965, MetaCyc_GHGF_993_MONOMER, Dester_0984, MetaCyc_GHGF_1012_MONOMER

Subsystem: D-Alanine metabolism